One subsystem of reduced_model_S15 (LewisLabUCSD/iCHO3K), a genome-scale metabolic model of an organism or community that the file does not name: 993 reactions and 212 genes (part 3 of 6).

- bicarbonate [cytosol] + tauroursodeoxycholic acid 3-sulfate [extracellular space] <-> bicarbonate [extracellular space] + tauroursodeoxycholic acid 3-sulfate [cytosol]. Tauroursodeoxycholic acid 3-sulfate transport via bicarbonate countertransport, encoded by Slco1b3.
- bicarbonate [cytosol] + ursodeoxycholic acid 3-sulfate [extracellular space] <-> bicarbonate [extracellular space] + ursodeoxycholic acid 3-sulfate [cytosol]. Ursodeoxycholic acid 3-sulfate transport via bicarbonate countertransport, encoded by Slco1b3.
- bicarbonate [cytosol] + glutathionyl-leuc4 [cytosol] + ursodeoxycholate [extracellular space] <-> bicarbonate [extracellular space] + glutathionyl-leuc4 [extracellular space] + ursodeoxycholate [cytosol]. Resistance-Nodulation-Cell Division (RND) TCDB:2.A.60.1.14, encoded by LOC100771780.
- atp c10h12n5o13p3 [cytosol] + h2o [cytosol] + ursodeoxycholate [cytosol] -> H+ [cytosol] + phosphate [cytosol] + adp c10h12n5o10p2 [cytosol] + ursodeoxycholate [extracellular space]. Transport of Bile Acid, Ursodeoxycholate, Active Transport, encoded by Abcc3 or Abcb11 or Abcc2 or Abcc4.
- 2 sodium [extracellular space] + ursodeoxycholate [extracellular space] -> 2 sodium [cytosol] + ursodeoxycholate [cytosol]. Ursodeoxycholic acid transport via sodium cotransport, encoded by Slc10a1 or Slc10a2.
- bicarbonate [cytosol] + ursodeoxycholate [extracellular space] + s-glutathionyl-2-4-dinitrobenzene [cytosol] <-> bicarbonate [extracellular space] + ursodeoxycholate [cytosol] + s-glutathionyl-2-4-dinitrobenzene [extracellular space]. Resistance-Nodulation-Cell Division (RND) TCDB:2.A.60.1.14, encoded by LOC100771780.
- bicarbonate [cytosol] + s-glutathionyl-ethacrynic-acid [cytosol] + ursodeoxycholate [extracellular space] <-> bicarbonate [extracellular space] + s-glutathionyl-ethacrynic-acid [extracellular space] + ursodeoxycholate [cytosol]. Resistance-Nodulation-Cell Division (RND) TCDB:2.A.60.1.14, encoded by LOC100771780.
- atp c10h12n5o13p3 [cytosol] + h2o [cytosol] + ursodeoxycholic acid 3-sulfate [cytosol] -> H+ [cytosol] + phosphate [cytosol] + adp c10h12n5o10p2 [cytosol] + ursodeoxycholic acid 3-sulfate [extracellular space]. Ursodeoxycholic acid 3-sulfate ABC bile acid transporter, encoded by Abcc3 or Abcc4 or Abcc2 or Abcg2.
- atp c10h12n5o13p3 [cytosol] + h2o [cytosol] + tauroursodeoxycholic acid 3-sulfate [cytosol] -> H+ [cytosol] + phosphate [cytosol] + adp c10h12n5o10p2 [cytosol] + tauroursodeoxycholic acid 3-sulfate [extracellular space]. Tauroursodeoxycholic acid 3-sulfate ABC bile acid transporter, encoded by Abcc3 or Abcc4 or Abcc2 or Abcg2.
- atp c10h12n5o13p3 [cytosol] + h2o [cytosol] + taurodeoxycholic acid 3-sulfate [cytosol] -> H+ [cytosol] + phosphate [cytosol] + adp c10h12n5o10p2 [cytosol] + taurodeoxycholic acid 3-sulfate [extracellular space]. Taurodeoxycholic acid 3-sulfate ABC bile acid transporter, encoded by Abcc3 or Abcc4 or Abcc2 or Abcg2.
- atp c10h12n5o13p3 [cytosol] + h2o [cytosol] + taurocholic acid c26h45no7s [cytosol] -> H+ [cytosol] + phosphate [cytosol] + adp c10h12n5o10p2 [cytosol] + taurocholic acid c26h45no7s [extracellular space]. ABC bile acid transporter, encoded by Abcb11 or Abcc3.
- atp c10h12n5o13p3 [cytosol] + h2o [cytosol] + taurochenodeoxycholic acid 3-sulfate [cytosol] -> H+ [cytosol] + phosphate [cytosol] + adp c10h12n5o10p2 [cytosol] + taurochenodeoxycholic acid 3-sulfate [extracellular space]. Taurochenodeoxycholic acid 3-sulfate ABC bile acid transporter, encoded by Abcc3 or Abcc4 or Abcc2 or Abcg2.
- atp c10h12n5o13p3 [cytosol] + h2o [cytosol] + taurocholic acid 3-sulfate [cytosol] -> H+ [cytosol] + phosphate [cytosol] + adp c10h12n5o10p2 [cytosol] + taurocholic acid 3-sulfate [extracellular space]. Taurocholic acid 3-sulfate ABC bile acid transporter, encoded by Abcc3 or Abcc4 or Abcc2 or Abcg2.
- atp c10h12n5o13p3 [cytosol] + h2o [cytosol] + prostaglandin e2 [cytosol] -> H+ [cytosol] + phosphate [cytosol] + adp c10h12n5o10p2 [cytosol] + prostaglandin e2 [extracellular space]. prostaglandine E2 transport (ATP-dependent), encoded by Abcc4.
- atp c10h12n5o13p3 [cytosol] + h2o [cytosol] + prostaglandin e1 [cytosol] -> H+ [cytosol] + phosphate [cytosol] + adp c10h12n5o10p2 [cytosol] + prostaglandin e1 [extracellular space]. prostaglandine E1 transport (ATP-dependent), encoded by Abcc4.
- atp c10h12n5o13p3 [cytosol] + h2o [cytosol] + lithocholic acid 3-sulfate [cytosol] -> H+ [cytosol] + phosphate [cytosol] + adp c10h12n5o10p2 [cytosol] + lithocholic acid 3-sulfate [extracellular space]. Lithocholic acid 3-sulfate ABC bile acid transporter, encoded by Abcc3 or Abcc4 or Abcc2 or Abcg2.
- H+ [extracellular space] + 3 sodium [extracellular space] + d-aspartate(1-) [extracellular space] + potassium [cytosol] -> H+ [cytosol] + 3 sodium [cytosol] + d-aspartate(1-) [cytosol] + potassium [extracellular space]. D-aspartate transport via Na, H symport and K antiport, encoded by Slc1a6 or Slc1a1 or Slc1a3 or Slc1a2 or Slc1a7.
- atp c10h12n5o13p3 [cytosol] + h2o [cytosol] + 3 sodium [cytosol] + 2 potassium [extracellular space] -> H+ [cytosol] + phosphate [cytosol] + adp c10h12n5o10p2 [cytosol] + 3 sodium [extracellular space] + 2 potassium [cytosol]. Na+/K+ exchanging ATPase (EC 3.6.3.9), encoded by (Atp1b1 and Atp1a3) or (Atp1b1 and Atp1a4) or (Atp1b1 and Atp1a2) or (Atp1b1 and Atp1a1) or (Atp1b2 and Atp1a3) or (Atp1b2 and Atp1a4) or (Atp1b2 and Atp1a2) or (Atp1b2 and Atp1a1) or (Atp1b3 and Atp1a3) or (Atp1b3 and Atp1a4) or (Atp1b3 and Atp1a2) or (Atp1b3 and Atp1a1).
- l-glutamine [cytosol] + glycine [extracellular space] <-> glycine [cytosol] + l-glutamine [extracellular space]. Amino Acid-Polyamine-Organocation (APC) TCDB:2.A.3.8.1, encoded by Slc7a5.
- l-cysteine [cytosol] + sodium [extracellular space] + l-glutamine [extracellular space] -> l-glutamine [cytosol] + l-cysteine [extracellular space] + sodium [cytosol]. L-cysteine/L-glutamine Na-dependent exchange (Gln-L in), encoded by Slc1a5.
- l-glutamine [cytosol] + l-cysteine [extracellular space] + sodium [extracellular space] -> l-cysteine [cytosol] + sodium [cytosol] + l-glutamine [extracellular space]. L-cysteine/L-glutamine Na-dependent exchange (Cys-L in), encoded by Slc1a5.
- l-cysteine [cytosol] + sodium [extracellular space] + l-serine [extracellular space] -> l-serine [cytosol] + l-cysteine [extracellular space] + sodium [cytosol]. L-serine/L-cysteine Na-dependent exchange (Ser-L in), encoded by Slc1a5.
- l-serine [cytosol] + l-cysteine [extracellular space] + sodium [extracellular space] -> l-cysteine [cytosol] + sodium [cytosol] + l-serine [extracellular space]. L-serine/L-cysteine Na-dependent exchange (Cys-L in), encoded by Slc1a5.
- l-cysteine [cytosol] + sodium [extracellular space] + l-threonine [extracellular space] -> l-threonine [cytosol] + l-cysteine [extracellular space] + sodium [cytosol]. L-cysteine/L-threonine Na-dependent exchange (Thr-L in), encoded by Slc1a5.
- l-threonine [cytosol] + l-cysteine [extracellular space] + sodium [extracellular space] -> l-cysteine [cytosol] + sodium [cytosol] + l-threonine [extracellular space]. L-cysteine/L-threonine Na-dependent exchange (Cys-L in), encoded by Slc1a5.
- l-cysteine [cytosol] + l-serine [extracellular space] <-> l-serine [cytosol] + l-cysteine [extracellular space]. Amino Acid-Polyamine-Organocation (APC) TCDB:2.A.3.8.1, encoded by Slc7a5.
- l-cysteine [cytosol] + l-tryptophan [extracellular space] <-> l-tryptophan [cytosol] + l-cysteine [extracellular space]. Amino Acid-Polyamine-Organocation (APC) TCDB:2.A.3.8.1, encoded by Slc7a5.
- l-cysteine [cytosol] + l-phenylalanine [extracellular space] <-> l-phenylalanine [cytosol] + l-cysteine [extracellular space]. Amino Acid-Polyamine-Organocation (Apc) Tcdb:2.A.3.8.1, encoded by Slc7a5.
- l-cysteine [cytosol] + l-tyrosine [extracellular space] <-> l-tyrosine [cytosol] + l-cysteine [extracellular space]. Amino Acid-Polyamine-Organocation (APC) TCDB:2.A.3.8.1, encoded by Slc7a5.
- l-leucine [cytosol] + l-cysteine [extracellular space] <-> l-cysteine [cytosol] + l-leucine [extracellular space]. Amino Acid-Polyamine-Organocation (APC) TCDB:2.A.3.8.1, encoded by Slc7a5 and Slc3a2.
- l-proline [cytosol] + l-cysteine [extracellular space] <-> l-cysteine [cytosol] + l-proline [extracellular space]. Amino Acid-Polyamine-Organocation (APC) TCDB:2.A.3.8.1, encoded by Slc7a5 and Slc3a2.
- l-valine [cytosol] + l-cysteine [extracellular space] <-> l-cysteine [cytosol] + l-valine [extracellular space]. Amino Acid-Polyamine-Organocation (APC) TCDB:2.A.3.8.1, encoded by Slc7a5 and Slc3a2.
- l-threonine [cytosol] + l-cysteine [extracellular space] <-> l-cysteine [cytosol] + l-threonine [extracellular space]. Amino Acid-Polyamine-Organocation (APC) TCDB:2.A.3.8.1, encoded by Slc7a5 and Slc3a2.
- l-homoserine [cytosol] + l-cysteine [extracellular space] <-> l-cysteine [cytosol] + l-homoserine [extracellular space]. Amino Acid-Polyamine-Organocation (APC) TCDB:2.A.3.8.1, encoded by Slc7a5 and Slc3a2.
- l-isoleucine [cytosol] + l-cysteine [extracellular space] <-> l-cysteine [cytosol] + l-isoleucine [extracellular space]. Amino Acid-Polyamine-Organocation (APC) TCDB:2.A.3.8.1, encoded by Slc7a5 and Slc3a2.
- l-cysteine [cytosol] + glycine [extracellular space] + sodium [extracellular space] -> glycine [cytosol] + l-cysteine [extracellular space] + sodium [cytosol]. Y+LAT2 Utilized transport, encoded by Slc7a6 and Slc3a2.
- glycine [cytosol] + l-cysteine [extracellular space] + sodium [extracellular space] -> l-cysteine [cytosol] + glycine [extracellular space] + sodium [cytosol]. Y+LAT2 Utilized transport, encoded by Slc7a6 and Slc3a2.
- l-cysteine [cytosol] + sodium [extracellular space] + l-methionine [extracellular space] -> l-methionine [cytosol] + l-cysteine [extracellular space] + sodium [cytosol]. Y+LAT2 Utilized transport, encoded by Slc7a6 and Slc3a2.
- l-methionine [cytosol] + l-cysteine [extracellular space] + sodium [extracellular space] -> l-cysteine [cytosol] + sodium [cytosol] + l-methionine [extracellular space]. Y+LAT2 Utilized transport, encoded by Slc7a6 and Slc3a2.
- l-cysteine [cytosol] + sodium [extracellular space] + l-tryptophan [extracellular space] -> l-tryptophan [cytosol] + l-cysteine [extracellular space] + sodium [cytosol]. Y+LAT2 Utilized transport, encoded by Slc7a6 and Slc3a2.
- l-tryptophan [cytosol] + l-cysteine [extracellular space] + sodium [extracellular space] -> l-cysteine [cytosol] + sodium [cytosol] + l-tryptophan [extracellular space]. Y+LAT2 Utilized transport, encoded by Slc7a6 and Slc3a2.
- l-cysteine [cytosol] + sodium [extracellular space] + l-phenylalanine [extracellular space] -> l-phenylalanine [cytosol] + l-cysteine [extracellular space] + sodium [cytosol]. Y+LAT2 Utilized transport, encoded by Slc7a6 and Slc3a2.
- l-phenylalanine [cytosol] + l-cysteine [extracellular space] + sodium [extracellular space] -> l-cysteine [cytosol] + sodium [cytosol] + l-phenylalanine [extracellular space]. Y+LAT2 Utilized transport, encoded by Slc7a6 and Slc3a2.
- l-cysteine [cytosol] + sodium [extracellular space] + l-tyrosine [extracellular space] -> l-tyrosine [cytosol] + l-cysteine [extracellular space] + sodium [cytosol]. Y+LAT2 Utilized transport, encoded by Slc7a6 and Slc3a2.
- l-tyrosine [cytosol] + l-cysteine [extracellular space] + sodium [extracellular space] -> l-cysteine [cytosol] + sodium [cytosol] + l-tyrosine [extracellular space]. Y+LAT2 Utilized transport, encoded by Slc7a6 and Slc3a2.
- l-cysteine [cytosol] + l-leucine [extracellular space] + sodium [extracellular space] -> l-leucine [cytosol] + l-cysteine [extracellular space] + sodium [cytosol]. Y+LAT2 Utilized transport, encoded by Slc7a6 and Slc3a2.
- l-leucine [cytosol] + l-cysteine [extracellular space] + sodium [extracellular space] -> l-cysteine [cytosol] + l-leucine [extracellular space] + sodium [cytosol]. Y+LAT2 Utilized transport, encoded by Slc7a6 and Slc3a2.
- l-cysteine [cytosol] + sodium [extracellular space] + l-proline [extracellular space] -> l-proline [cytosol] + l-cysteine [extracellular space] + sodium [cytosol]. Y+LAT2 Utilized transport, encoded by Slc7a6 and Slc3a2.
- l-proline [cytosol] + l-cysteine [extracellular space] + sodium [extracellular space] -> l-cysteine [cytosol] + sodium [cytosol] + l-proline [extracellular space]. Y+LAT2 Utilized transport, encoded by Slc7a6 and Slc3a2.
- l-cysteine [cytosol] + sodium [extracellular space] + l-valine [extracellular space] -> l-valine [cytosol] + l-cysteine [extracellular space] + sodium [cytosol]. Y+LAT2 Utilized transport, encoded by Slc7a6 and Slc3a2.
- l-valine [cytosol] + l-cysteine [extracellular space] + sodium [extracellular space] -> l-cysteine [cytosol] + sodium [cytosol] + l-valine [extracellular space]. Y+LAT2 Utilized transport, encoded by Slc7a6 and Slc3a2.
- l-cysteine [cytosol] + sodium [extracellular space] + l-homoserine [extracellular space] -> l-homoserine [cytosol] + l-cysteine [extracellular space] + sodium [cytosol]. Y+LAT2 Utilized transport, encoded by Slc7a6 and Slc3a2.
- l-homoserine [cytosol] + l-cysteine [extracellular space] + sodium [extracellular space] -> l-cysteine [cytosol] + sodium [cytosol] + l-homoserine [extracellular space]. Y+LAT2 Utilized transport, encoded by Slc7a6 and Slc3a2.
- l-cysteine [cytosol] + sodium [extracellular space] + l-isoleucine [extracellular space] -> l-isoleucine [cytosol] + l-cysteine [extracellular space] + sodium [cytosol]. Y+LAT2 Utilized transport, encoded by Slc7a6 and Slc3a2.
- l-isoleucine [cytosol] + l-cysteine [extracellular space] + sodium [extracellular space] -> l-cysteine [cytosol] + sodium [cytosol] + l-isoleucine [extracellular space]. Y+LAT2 Utilized transport, encoded by Slc7a6 and Slc3a2.
- l-cysteine [cytosol] + l-lysinium(1+) [extracellular space] -> l-lysinium(1+) [cytosol] + l-cysteine [extracellular space]. Amino Acid-Polyamine-Organocation (APC) TCDB:2.A.3.8.15, encoded by (Slc7a6 or Slc7a9) and Slc3a2.
- l-lysinium(1+) [cytosol] + l-cysteine [extracellular space] + sodium [extracellular space] -> l-cysteine [cytosol] + sodium [cytosol] + l-lysinium(1+) [extracellular space]. Y+LAT2 Utilized transport, encoded by Slc7a6 and Slc3a2.
- ornithine [extracellular space] + l-cysteine [cytosol] -> ornithine [cytosol] + l-cysteine [extracellular space]. Amino Acid-Polyamine-Organocation (APC) TCDB:2.A.3.8.15, encoded by (Slc7a6 or Slc7a9) and Slc3a2.
- ornithine [cytosol] + l-cysteine [extracellular space] + sodium [extracellular space] -> ornithine [extracellular space] + l-cysteine [cytosol] + sodium [cytosol]. Y+LAT2 Utilized transport, encoded by Slc7a6 and Slc3a2.
- l-cysteine [cytosol] + l-histidine [extracellular space] -> l-histidine [cytosol] + l-cysteine [extracellular space]. Amino Acid-Polyamine-Organocation (APC) TCDB:2.A.3.8.15, encoded by (Slc7a6 or Slc7a9) and Slc3a2.
- l-histidine [cytosol] + l-cysteine [extracellular space] + sodium [extracellular space] -> l-cysteine [cytosol] + sodium [cytosol] + l-histidine [extracellular space]. Y+LAT2 Utilized transport, encoded by Slc7a6 and Slc3a2.
- l-histidine [cytosol] <-> l-histidine [extracellular space]. Transport of L-Histidine by Y+ Transporter, encoded by Slc7a5 and Slc3a2.
- sodium [extracellular space] + l-histidine [extracellular space] -> l-histidine [cytosol] + sodium [cytosol]. L-histidine transport in via sodium symport, encoded by Slc38a1 or Slc38a2 or Slc38a4.
- l-histidine [extracellular space] <-> l-histidine [cytosol]. L-histidine transport via diffusion and Transport of L-Histidine by y+ transporter (HISCAT1), encoded by Slc7a5 and Slc3a2.
- l-histidine [cytosol] + l-lysinium(1+) [extracellular space] <-> l-lysinium(1+) [cytosol] + l-histidine [extracellular space]. Y+LAT2 Utilized transport, encoded by Slc7a6 and Slc3a2.
- ornithine [extracellular space] + l-histidine [cytosol] <-> ornithine [cytosol] + l-histidine [extracellular space]. Y+LAT2 Utilized transport, encoded by Slc7a6 and Slc3a2.
- glycine [cytosol] + l-histidine [extracellular space] -> l-histidine [cytosol] + glycine [extracellular space]. Amino Acid-Polyamine-Organocation (APC) TCDB:2.A.3.8.15, encoded by (Slc7a6 or Slc7a9) and Slc3a2.
- glycine [extracellular space] + sodium [extracellular space] -> glycine [cytosol] + sodium [cytosol]. glycine transport via sodium symport, encoded by Slc38a1 or Slc38a2 or Slc38a4.
- l-methionine [cytosol] + glycine [extracellular space] <-> glycine [cytosol] + l-methionine [extracellular space]. Amino Acid-Polyamine-Organocation (APC) TCDB:2.A.3.8.1, encoded by Slc7a5.
- l-tryptophan [cytosol] + glycine [extracellular space] <-> glycine [cytosol] + l-tryptophan [extracellular space]. Amino Acid-Polyamine-Organocation (APC) TCDB:2.A.3.8.1, encoded by Slc7a5.
- l-tyrosine [cytosol] + glycine [extracellular space] <-> glycine [cytosol] + l-tyrosine [extracellular space]. Amino Acid-Polyamine-Organocation (APC) TCDB:2.A.3.8.1, encoded by Slc7a5.
- l-leucine [cytosol] + glycine [extracellular space] <-> glycine [cytosol] + l-leucine [extracellular space]. Amino Acid-Polyamine-Organocation (APC) TCDB:2.A.3.8.1, encoded by Slc7a5.
- l-proline [cytosol] + glycine [extracellular space] <-> glycine [cytosol] + l-proline [extracellular space]. Amino Acid-Polyamine-Organocation (APC) TCDB:2.A.3.8.1, encoded by Slc7a5.
- l-valine [cytosol] + glycine [extracellular space] <-> glycine [cytosol] + l-valine [extracellular space]. Amino Acid-Polyamine-Organocation (APC) TCDB:2.A.3.8.1, encoded by Slc7a5.
- l-isoleucine [cytosol] + glycine [extracellular space] <-> glycine [cytosol] + l-isoleucine [extracellular space]. Amino Acid-Polyamine-Organocation (APC) TCDB:2.A.3.8.1, encoded by Slc7a5.
- glycine [cytosol] + sodium [extracellular space] + l-glutamine [extracellular space] -> l-glutamine [cytosol] + glycine [extracellular space] + sodium [cytosol]. Y+LAT2 Utilized transport, encoded by Slc7a6 and Slc3a2.
- l-glutamine [cytosol] + l-serine [extracellular space] <-> l-serine [cytosol] + l-glutamine [extracellular space]. L-Serine/Glutamine reversible exchange, encoded by Slc3a2 and Slc7a10.
- l-serine [cytosol] + sodium [extracellular space] + l-glutamine [extracellular space] -> l-glutamine [cytosol] + sodium [cytosol] + l-serine [extracellular space]. L-serine/L-glutamine Na-dependent exchange (Gln-L in), encoded by Slc1a5.
- l-glutamine [cytosol] + sodium [extracellular space] + l-serine [extracellular space] -> l-serine [cytosol] + sodium [cytosol] + l-glutamine [extracellular space]. L-serine/L-glutamine Na-dependent exchange (Ser-L in), encoded by Slc1a5.
- sodium [extracellular space] + l-glutamine [extracellular space] -> l-glutamine [cytosol] + sodium [cytosol]. L-glutamine transport via sodium symport, encoded by Slc38a1 or Slc38a2 or Slc38a4.
- l-glutamine [cytosol] + sodium [extracellular space] + l-threonine [extracellular space] -> l-threonine [cytosol] + sodium [cytosol] + l-glutamine [extracellular space]. L-threonine/L-glutamine Na-dependent exchange (Thr-L in), encoded by Slc1a5.
- l-threonine [cytosol] + sodium [extracellular space] + l-glutamine [extracellular space] -> l-glutamine [cytosol] + sodium [cytosol] + l-threonine [extracellular space]. L-threonine/L-glutamine Na-dependent exchange (Gln-L in), encoded by Slc1a5.
- l-methionine [cytosol] + l-glutamine [extracellular space] <-> l-glutamine [cytosol] + l-methionine [extracellular space]. Amino Acid-Polyamine-Organocation (APC) TCDB:2.A.3.8.1, encoded by Slc7a5.
- l-tryptophan [cytosol] + l-glutamine [extracellular space] <-> l-glutamine [cytosol] + l-tryptophan [extracellular space]. Amino Acid-Polyamine-Organocation (APC) TCDB:2.A.3.8.1, encoded by Slc7a5.
- l-tyrosine [cytosol] + l-glutamine [extracellular space] <-> l-glutamine [cytosol] + l-tyrosine [extracellular space]. Amino Acid-Polyamine-Organocation (APC) TCDB:2.A.3.8.1, encoded by Slc7a5.
- l-leucine [cytosol] + l-glutamine [extracellular space] <-> l-glutamine [cytosol] + l-leucine [extracellular space]. Amino Acid-Polyamine-Organocation (APC) TCDB:2.A.3.8.1, encoded by Slc7a5.
- l-proline [cytosol] + l-glutamine [extracellular space] <-> l-glutamine [cytosol] + l-proline [extracellular space]. Amino Acid-Polyamine-Organocation (APC) TCDB:2.A.3.8.1, encoded by Slc7a5.
- l-valine [cytosol] + l-glutamine [extracellular space] <-> l-glutamine [cytosol] + l-valine [extracellular space]. Amino Acid-Polyamine-Organocation (APC) TCDB:2.A.3.8.1, encoded by Slc7a5.
- l-homoserine [cytosol] + l-glutamine [extracellular space] <-> l-glutamine [cytosol] + l-homoserine [extracellular space]. Amino Acid-Polyamine-Organocation (APC) TCDB:2.A.3.8.1, encoded by Slc7a5.
- l-isoleucine [cytosol] + l-glutamine [extracellular space] <-> l-glutamine [cytosol] + l-isoleucine [extracellular space]. Amino Acid-Polyamine-Organocation (APC) TCDB:2.A.3.8.1, encoded by Slc7a5.
- l-glutamine [cytosol] + glycine [extracellular space] + sodium [extracellular space] -> glycine [cytosol] + sodium [cytosol] + l-glutamine [extracellular space]. Y+LAT2 Utilized transport, encoded by Slc7a6 and Slc3a2.
- l-methionine [cytosol] + sodium [extracellular space] + l-glutamine [extracellular space] -> l-glutamine [cytosol] + sodium [cytosol] + l-methionine [extracellular space]. Y+LAT2 Utilized transport, encoded by Slc7a6 and Slc3a2.
- l-glutamine [cytosol] + sodium [extracellular space] + l-methionine [extracellular space] -> l-methionine [cytosol] + sodium [cytosol] + l-glutamine [extracellular space]. Y+LAT2 Utilized transport, encoded by Slc7a6 and Slc3a2.
- l-tryptophan [cytosol] + sodium [extracellular space] + l-glutamine [extracellular space] -> l-glutamine [cytosol] + sodium [cytosol] + l-tryptophan [extracellular space]. Y+LAT2 Utilized transport, encoded by Slc7a6 and Slc3a2.
- l-glutamine [cytosol] + sodium [extracellular space] + l-tryptophan [extracellular space] -> l-tryptophan [cytosol] + sodium [cytosol] + l-glutamine [extracellular space]. Y+LAT2 Utilized transport, encoded by Slc7a6 and Slc3a2.
- l-phenylalanine [cytosol] + sodium [extracellular space] + l-glutamine [extracellular space] -> l-glutamine [cytosol] + sodium [cytosol] + l-phenylalanine [extracellular space]. Y+LAT2 Utilized transport, encoded by Slc7a6 and Slc3a2.
- l-glutamine [cytosol] + sodium [extracellular space] + l-phenylalanine [extracellular space] -> l-phenylalanine [cytosol] + sodium [cytosol] + l-glutamine [extracellular space]. Y+LAT2 Utilized transport, encoded by Slc7a6 and Slc3a2.
- l-tyrosine [cytosol] + sodium [extracellular space] + l-glutamine [extracellular space] -> l-glutamine [cytosol] + sodium [cytosol] + l-tyrosine [extracellular space]. Y+LAT2 Utilized transport, encoded by Slc7a6 and Slc3a2.
- l-glutamine [cytosol] + sodium [extracellular space] + l-tyrosine [extracellular space] -> l-tyrosine [cytosol] + sodium [cytosol] + l-glutamine [extracellular space]. Y+LAT2 Utilized transport, encoded by Slc7a6 and Slc3a2.
- l-leucine [cytosol] + sodium [extracellular space] + l-glutamine [extracellular space] -> l-glutamine [cytosol] + l-leucine [extracellular space] + sodium [cytosol]. Y+LAT2 Utilized transport, encoded by Slc7a6 and Slc3a2.
- l-glutamine [cytosol] + l-leucine [extracellular space] + sodium [extracellular space] -> l-leucine [cytosol] + sodium [cytosol] + l-glutamine [extracellular space]. Y+LAT2 Utilized transport, encoded by Slc7a6 and Slc3a2.
- l-proline [cytosol] + sodium [extracellular space] + l-glutamine [extracellular space] -> l-glutamine [cytosol] + sodium [cytosol] + l-proline [extracellular space]. Y+LAT2 Utilized transport, encoded by Slc7a6 and Slc3a2.
- l-glutamine [cytosol] + sodium [extracellular space] + l-proline [extracellular space] -> l-proline [cytosol] + sodium [cytosol] + l-glutamine [extracellular space]. Y+LAT2 Utilized transport, encoded by Slc7a6 and Slc3a2.
- l-valine [cytosol] + sodium [extracellular space] + l-glutamine [extracellular space] -> l-glutamine [cytosol] + sodium [cytosol] + l-valine [extracellular space]. Y+LAT2 Utilized transport, encoded by Slc7a6 and Slc3a2.
- l-glutamine [cytosol] + sodium [extracellular space] + l-valine [extracellular space] -> l-valine [cytosol] + sodium [cytosol] + l-glutamine [extracellular space]. Y+LAT2 Utilized transport, encoded by Slc7a6 and Slc3a2.
- l-homoserine [cytosol] + sodium [extracellular space] + l-glutamine [extracellular space] -> l-glutamine [cytosol] + sodium [cytosol] + l-homoserine [extracellular space]. Y+LAT2 Utilized transport, encoded by Slc7a6 and Slc3a2.
- l-glutamine [cytosol] + sodium [extracellular space] + l-homoserine [extracellular space] -> l-homoserine [cytosol] + sodium [cytosol] + l-glutamine [extracellular space]. Y+LAT2 Utilized transport, encoded by Slc7a6 and Slc3a2.
- l-isoleucine [cytosol] + sodium [extracellular space] + l-glutamine [extracellular space] -> l-glutamine [cytosol] + sodium [cytosol] + l-isoleucine [extracellular space]. Y+LAT2 Utilized transport, encoded by Slc7a6 and Slc3a2.
- l-glutamine [cytosol] + sodium [extracellular space] + l-isoleucine [extracellular space] -> l-isoleucine [cytosol] + sodium [cytosol] + l-glutamine [extracellular space]. Y+LAT2 Utilized transport, encoded by Slc7a6 and Slc3a2.
- l-lysinium(1+) [cytosol] + sodium [extracellular space] + l-glutamine [extracellular space] -> l-glutamine [cytosol] + sodium [cytosol] + l-lysinium(1+) [extracellular space]. Y+LAT2 Utilized transport, encoded by Slc7a6 and Slc3a2.
- l-glutamine [cytosol] + l-lysinium(1+) [extracellular space] -> l-lysinium(1+) [cytosol] + l-glutamine [extracellular space]. Amino Acid-Polyamine-Organocation (APC) TCDB:2.A.3.8.15, encoded by (Slc7a6 or Slc7a9) and Slc3a2.
- ornithine [cytosol] + sodium [extracellular space] + l-glutamine [extracellular space] -> l-glutamine [cytosol] + ornithine [extracellular space] + sodium [cytosol]. Y+LAT2 Utilized transport, encoded by Slc7a6 and Slc3a2.
- l-glutamine [cytosol] + ornithine [extracellular space] -> ornithine [cytosol] + l-glutamine [extracellular space]. Amino Acid-Polyamine-Organocation (APC) TCDB:2.A.3.8.15, encoded by (Slc7a6 or Slc7a9) and Slc3a2.
- l-histidine [cytosol] + sodium [extracellular space] + l-glutamine [extracellular space] -> l-glutamine [cytosol] + sodium [cytosol] + l-histidine [extracellular space]. Y+LAT2 Utilized transport, encoded by Slc7a6 and Slc3a2.
- l-glutamine [cytosol] + l-histidine [extracellular space] -> l-histidine [cytosol] + l-glutamine [extracellular space]. Amino Acid-Polyamine-Organocation (APC) TCDB:2.A.3.8.15, encoded by (Slc7a6 or Slc7a9) and Slc3a2.
- l-histidine [cytosol] + glycine [extracellular space] + sodium [extracellular space] -> glycine [cytosol] + sodium [cytosol] + l-histidine [extracellular space]. Y+LAT2 Utilized transport, encoded by Slc7a6 and Slc3a2.
- glycine [cytosol] + sodium [extracellular space] + l-serine [extracellular space] -> l-serine [cytosol] + glycine [extracellular space] + sodium [cytosol]. Y+LAT2 Utilized transport, encoded by Slc7a6 and Slc3a2.
- l-serine [cytosol] + glycine [extracellular space] + sodium [extracellular space] -> glycine [cytosol] + sodium [cytosol] + l-serine [extracellular space]. Y+LAT2 Utilized transport, encoded by Slc7a6 and Slc3a2.
- glycine [cytosol] + sodium [extracellular space] + l-methionine [extracellular space] -> l-methionine [cytosol] + glycine [extracellular space] + sodium [cytosol]. Y+LAT2 Utilized transport, encoded by Slc7a6 and Slc3a2.
- l-methionine [cytosol] + glycine [extracellular space] + sodium [extracellular space] -> glycine [cytosol] + sodium [cytosol] + l-methionine [extracellular space]. Y+LAT2 Utilized transport, encoded by Slc7a6 and Slc3a2.
- glycine [cytosol] + sodium [extracellular space] + l-tryptophan [extracellular space] -> l-tryptophan [cytosol] + glycine [extracellular space] + sodium [cytosol]. Y+LAT2 Utilized transport, encoded by Slc7a6 and Slc3a2.
- l-tryptophan [cytosol] + glycine [extracellular space] + sodium [extracellular space] -> glycine [cytosol] + sodium [cytosol] + l-tryptophan [extracellular space]. Y+LAT2 Utilized transport, encoded by Slc7a6 and Slc3a2.
- glycine [cytosol] + sodium [extracellular space] + l-phenylalanine [extracellular space] -> l-phenylalanine [cytosol] + glycine [extracellular space] + sodium [cytosol]. Y+LAT2 Utilized transport, encoded by Slc7a6 and Slc3a2.
- l-phenylalanine [cytosol] + glycine [extracellular space] + sodium [extracellular space] -> glycine [cytosol] + sodium [cytosol] + l-phenylalanine [extracellular space]. Y+LAT2 Utilized transport, encoded by Slc7a6 and Slc3a2.
- glycine [cytosol] + sodium [extracellular space] + l-tyrosine [extracellular space] -> l-tyrosine [cytosol] + glycine [extracellular space] + sodium [cytosol]. Y+LAT2 Utilized transport, encoded by Slc7a6 and Slc3a2.
- l-tyrosine [cytosol] + glycine [extracellular space] + sodium [extracellular space] -> glycine [cytosol] + sodium [cytosol] + l-tyrosine [extracellular space]. Y+LAT2 Utilized transport, encoded by Slc7a6 and Slc3a2.
- glycine [cytosol] + l-leucine [extracellular space] + sodium [extracellular space] -> l-leucine [cytosol] + glycine [extracellular space] + sodium [cytosol]. Y+LAT2 Utilized transport, encoded by Slc7a6 and Slc3a2.
- l-leucine [cytosol] + glycine [extracellular space] + sodium [extracellular space] -> glycine [cytosol] + l-leucine [extracellular space] + sodium [cytosol]. Y+LAT2 Utilized transport, encoded by Slc7a6 and Slc3a2.
- glycine [cytosol] + sodium [extracellular space] + l-proline [extracellular space] -> l-proline [cytosol] + glycine [extracellular space] + sodium [cytosol]. Y+LAT2 Utilized transport, encoded by Slc7a6 and Slc3a2.
- l-proline [cytosol] + glycine [extracellular space] + sodium [extracellular space] -> glycine [cytosol] + sodium [cytosol] + l-proline [extracellular space]. Y+LAT2 Utilized transport, encoded by Slc7a6 and Slc3a2.
- glycine [cytosol] + sodium [extracellular space] + l-valine [extracellular space] -> l-valine [cytosol] + glycine [extracellular space] + sodium [cytosol]. Y+LAT2 Utilized transport, encoded by Slc7a6 and Slc3a2.
- l-valine [cytosol] + glycine [extracellular space] + sodium [extracellular space] -> glycine [cytosol] + sodium [cytosol] + l-valine [extracellular space]. Y+LAT2 Utilized transport, encoded by Slc7a6 and Slc3a2.
- glycine [cytosol] + sodium [extracellular space] + l-threonine [extracellular space] -> l-threonine [cytosol] + glycine [extracellular space] + sodium [cytosol]. Y+LAT2 Utilized transport, encoded by Slc7a6 and Slc3a2.
- l-threonine [cytosol] + glycine [extracellular space] + sodium [extracellular space] -> glycine [cytosol] + sodium [cytosol] + l-threonine [extracellular space]. Y+LAT2 Utilized transport, encoded by Slc7a6 and Slc3a2.
- glycine [cytosol] + sodium [extracellular space] + l-homoserine [extracellular space] -> l-homoserine [cytosol] + glycine [extracellular space] + sodium [cytosol]. Y+LAT2 Utilized transport, encoded by Slc7a6 and Slc3a2.
- l-homoserine [cytosol] + glycine [extracellular space] + sodium [extracellular space] -> glycine [cytosol] + sodium [cytosol] + l-homoserine [extracellular space]. Y+LAT2 Utilized transport, encoded by Slc7a6 and Slc3a2.
- glycine [cytosol] + sodium [extracellular space] + l-isoleucine [extracellular space] -> l-isoleucine [cytosol] + glycine [extracellular space] + sodium [cytosol]. Y+LAT2 Utilized transport, encoded by Slc7a6 and Slc3a2.
- l-isoleucine [cytosol] + glycine [extracellular space] + sodium [extracellular space] -> glycine [cytosol] + sodium [cytosol] + l-isoleucine [extracellular space]. Y+LAT2 Utilized transport, encoded by Slc7a6 and Slc3a2.
- glycine [cytosol] + l-lysinium(1+) [extracellular space] -> l-lysinium(1+) [cytosol] + glycine [extracellular space]. Amino Acid-Polyamine-Organocation (APC) TCDB:2.A.3.8.15, encoded by Slc7a6 and Slc3a2.
- l-lysinium(1+) [cytosol] + glycine [extracellular space] + sodium [extracellular space] -> glycine [cytosol] + sodium [cytosol] + l-lysinium(1+) [extracellular space]. Y+LAT2 Utilized transport, encoded by Slc7a6 and Slc3a2.
- ornithine [extracellular space] + glycine [cytosol] -> ornithine [cytosol] + glycine [extracellular space]. Amino Acid-Polyamine-Organocation (APC) TCDB:2.A.3.8.15, encoded by (Slc7a6 or Slc7a9) and Slc3a2.
- ornithine [cytosol] + glycine [extracellular space] + sodium [extracellular space] -> ornithine [extracellular space] + glycine [cytosol] + sodium [cytosol]. Y+LAT2 Utilized transport, encoded by Slc7a6 and Slc3a2.
- ornithine [cytosol] + l-lysinium(1+) [extracellular space] <-> ornithine [extracellular space] + l-lysinium(1+) [cytosol]. Y+LAT2 Utilized transport, encoded by Slc7a6 and Slc3a2.
- l-lysinium(1+) [cytosol] + sodium [extracellular space] + l-methionine [extracellular space] -> l-methionine [cytosol] + sodium [cytosol] + l-lysinium(1+) [extracellular space]. Y+LAT2 Utilized transport, encoded by Slc7a6 and Slc3a2.
- l-serine [cytosol] + l-lysinium(1+) [extracellular space] -> l-lysinium(1+) [cytosol] + l-serine [extracellular space]. Amino Acid-Polyamine-Organocation (APC) TCDB:2.A.3.8.15, encoded by (Slc7a6 or Slc7a9) and Slc3a2.
- l-lysinium(1+) [cytosol] + sodium [extracellular space] + l-tryptophan [extracellular space] -> l-tryptophan [cytosol] + sodium [cytosol] + l-lysinium(1+) [extracellular space]. Y+LAT2 Utilized transport, encoded by Slc7a6 and Slc3a2.
- l-methionine [cytosol] + l-lysinium(1+) [extracellular space] -> l-lysinium(1+) [cytosol] + l-methionine [extracellular space]. Amino Acid-Polyamine-Organocation (APC) TCDB:2.A.3.8.15, encoded by (Slc7a6 or Slc7a9) and Slc3a2.
- l-lysinium(1+) [cytosol] + sodium [extracellular space] + l-phenylalanine [extracellular space] -> l-phenylalanine [cytosol] + sodium [cytosol] + l-lysinium(1+) [extracellular space]. Y+LAT2 Utilized transport, encoded by Slc7a6 and Slc3a2.
- l-tryptophan [cytosol] + l-lysinium(1+) [extracellular space] -> l-lysinium(1+) [cytosol] + l-tryptophan [extracellular space]. Amino Acid-Polyamine-Organocation (APC) TCDB:2.A.3.8.15, encoded by (Slc7a6 or Slc7a9) and Slc3a2.
- l-lysinium(1+) [cytosol] + sodium [extracellular space] + l-tyrosine [extracellular space] -> l-tyrosine [cytosol] + sodium [cytosol] + l-lysinium(1+) [extracellular space]. Y+LAT2 Utilized transport, encoded by Slc7a6 and Slc3a2.
- l-phenylalanine [cytosol] + l-lysinium(1+) [extracellular space] -> l-lysinium(1+) [cytosol] + l-phenylalanine [extracellular space]. Amino Acid-Polyamine-Organocation (APC) TCDB:2.A.3.8.15, encoded by (Slc7a6 or Slc7a9) and Slc3a2.
- l-lysinium(1+) [cytosol] + sodium [extracellular space] + l-proline [extracellular space] -> l-proline [cytosol] + sodium [cytosol] + l-lysinium(1+) [extracellular space]. Y+LAT2 Utilized transport, encoded by Slc7a6 and Slc3a2.
- l-tyrosine [cytosol] + l-lysinium(1+) [extracellular space] -> l-lysinium(1+) [cytosol] + l-tyrosine [extracellular space]. Amino Acid-Polyamine-Organocation (APC) TCDB:2.A.3.8.15, encoded by (Slc7a6 or Slc7a9) and Slc3a2.
- l-lysinium(1+) [cytosol] + sodium [extracellular space] + l-valine [extracellular space] -> l-valine [cytosol] + sodium [cytosol] + l-lysinium(1+) [extracellular space]. Y+LAT2 Utilized transport, encoded by Slc7a6 and Slc3a2.
- l-leucine [cytosol] + l-lysinium(1+) [extracellular space] -> l-lysinium(1+) [cytosol] + l-leucine [extracellular space]. Amino Acid-Polyamine-Organocation (APC) TCDB:2.A.3.8.15, encoded by (Slc7a6 or Slc7a9) and Slc3a2.
- l-leucine [cytosol] + l-isoleucine [extracellular space] <-> l-isoleucine [cytosol] + l-leucine [extracellular space]. transport of L-Isoleucine by LAT1 in association with 4F2hc, across the apical surface of the memebranes and Amino Acid-Polyamine-Organocation (APC) TCDB:2.A.3.8.1, encoded by Slc7a5 and Slc3a2.
- l-isoleucine [cytosol] + l-serine [extracellular space] <-> l-serine [cytosol] + l-isoleucine [extracellular space]. Amino Acid-Polyamine-Organocation (APC) TCDB:2.A.3.8.1, encoded by Slc7a5.
- l-isoleucine [cytosol] + l-methionine [extracellular space] <-> l-methionine [cytosol] + l-isoleucine [extracellular space]. Amino Acid-Polyamine-Organocation (APC) TCDB:2.A.3.8.1, encoded by Slc7a5.
- l-isoleucine [cytosol] + l-tryptophan [extracellular space] <-> l-tryptophan [cytosol] + l-isoleucine [extracellular space]. Amino Acid-Polyamine-Organocation (APC) TCDB:2.A.3.8.1, encoded by Slc7a5.
- l-isoleucine [cytosol] + l-phenylalanine [extracellular space] <-> l-phenylalanine [cytosol] + l-isoleucine [extracellular space]. Amino Acid-Polyamine-Organocation (Apc) Tcdb:2.A.3.8.1, encoded by Slc7a5.
- l-isoleucine [cytosol] + l-tyrosine [extracellular space] <-> l-tyrosine [cytosol] + l-isoleucine [extracellular space]. Amino Acid-Polyamine-Organocation (APC) TCDB:2.A.3.8.1, encoded by Slc7a5.
- l-isoleucine [cytosol] + l-leucine [extracellular space] <-> l-leucine [cytosol] + l-isoleucine [extracellular space]. Amino Acid-Polyamine-Organocation (Apc) Tcdb:2.A.3.8.1, encoded by Slc7a5.
- l-isoleucine [cytosol] + l-proline [extracellular space] <-> l-proline [cytosol] + l-isoleucine [extracellular space]. Amino Acid-Polyamine-Organocation (APC) TCDB:2.A.3.8.1, encoded by Slc7a5 and Slc3a2.

Subsystem: TRANSPORT, EXTRACELLULAR